Metabolic pathways - Anthonomus grandis grandis (boll weevil) (part 9 of 9)
KEGG pathway agrg01100
Organism: Anthonomus grandis grandis (boll weevil) (Eukaryotes > Animals > Insects > Coleoptera)
Genes are placed on KEGG's reference pathway by orthology. The organism may not use every step.
Only part of this genome's gene assignments is listed here.

Further reactions
* L-Dopachrome <=> 5,6-Dihydroxyindole-2-carboxylate (R03673, EC 5.3.3.12). Catalysed by dopachrome tautomerase: Y-f (126735093).
* 5,6-Dihydroxyindole <=> Indole-5,6-quinone. 2 5,6-Dihydroxyindole + Oxygen <=> 2 Indole-5,6-quinone + 2 H2O (R04884, EC 1.14.18.1). Catalysed by tyrosinase: 126744213.
* 2-Dehydro-3-deoxy-L-fuconate <=> L-Fuconate. L-Fuconate <=> 2-Dehydro-3-deoxy-L-fuconate + H2O (R03688, EC 4.2.1.68). Catalysed by L-fuconate dehydratase: 126742212.
* Tryparedoxin <=> Tryparedoxin disulfide. 2'-Deoxyribonucleoside diphosphate + Tryparedoxin disulfide + H2O <=> Ribonucleoside diphosphate + Tryparedoxin (R08363, EC 1.17.4.1). Catalysed by ribonucleoside-diphosphate reductase subunit M1: RnrL; ribonucleoside-diphosphate reductase subunit M2: RnrS.
* Protein lysine <=> Protein N6-methyl-L-lysine. Protein lysine + S-Adenosyl-L-methionine <=> Protein N6-methyl-L-lysine + S-Adenosyl-L-homocysteine (R03875, EC 2.1.1.354, 2.1.1.355, 2.1.1.356, 2.1.1.357, 2.1.1.361, 2.1.1.60). Catalysed by [histone H3]-lysine9 N-trimethyltransferase SUV39H: 126736185; [histone H3]-lysine9 N-trimethyltransferase EHMT: 126744784; [histone H3]-lysine4 N-trimethyltransferase SETD1: 126749252; [histone H3]-lysine4/36 N-trimethyltransferase SMYD: Smyd3 (126736184); [histone H4]-lysine20 N-methyltransferase SETD8: 126733460, 126749230; [histone H3]-lysine27 N-trimethyltransferase EZH2: E(z) (126747677); [histone H3]-lysine36 N-dimethyltransferase SETMAR: 126736201, 126747060; calmodulin-lysine N-methyltransferase: 126746607.
* Protein N6-methyl-L-lysine <=> Protein N6,N6-dimethyl-L-lysine. S-Adenosyl-L-methionine + Protein N6-methyl-L-lysine <=> S-Adenosyl-L-homocysteine + Protein N6,N6-dimethyl-L-lysine (R04866, EC 2.1.1.354, 2.1.1.355, 2.1.1.356, 2.1.1.357, 2.1.1.60). Catalysed by [histone H3]-lysine9 N-trimethyltransferase SUV39H: 126736185; [histone H3]-lysine9 N-trimethyltransferase EHMT: 126744784; [histone H3]-lysine4 N-trimethyltransferase SETD1: 126749252; [histone H3]-lysine4/36 N-trimethyltransferase SMYD: Smyd3; [histone H3]-lysine27 N-trimethyltransferase EZH2: E(z); [histone H3]-lysine36 N-dimethyltransferase SETMAR: 126736201, 126747060; calmodulin-lysine N-methyltransferase: 126746607.
* Protein N6,N6-dimethyl-L-lysine <=> Protein N6,N6,N6-trimethyl-L-lysine. S-Adenosyl-L-methionine + Protein N6,N6-dimethyl-L-lysine <=> S-Adenosyl-L-homocysteine + Protein N6,N6,N6-trimethyl-L-lysine (R04867, EC 2.1.1.354, 2.1.1.355, 2.1.1.356, 2.1.1.60). Catalysed by [histone H3]-lysine9 N-trimethyltransferase SUV39H: 126736185; [histone H3]-lysine9 N-trimethyltransferase EHMT: 126744784; [histone H3]-lysine4 N-trimethyltransferase SETD1: 126749252; [histone H3]-lysine4/36 N-trimethyltransferase SMYD: Smyd3; [histone H3]-lysine27 N-trimethyltransferase EZH2: E(z); calmodulin-lysine N-methyltransferase: 126746607.
* Glutaminyl-tRNA <=> L-Glutamyl-tRNA(Gln). Glutaminyl-tRNA + L-Glutamate + Orthophosphate + ADP <=> L-Glutamyl-tRNA(Gln) + L-Glutamine + ATP + H2O (R03905, EC 6.3.5.7). Catalysed by aspartyl-tRNA(Asn)/glutamyl-tRNA(Gln) amidotransferase subunit A: GatA (126740342); aspartyl-tRNA(Asn)/glutamyl-tRNA(Gln) amidotransferase subunit B: GatB (126735755); aspartyl-tRNA(Asn)/glutamyl-tRNA(Gln) amidotransferase subunit C: GatC (126739875).
* 3-Hydroxyisovaleryl-CoA <=> 3-Methylcrotonyl-CoA. 3-Hydroxyisovaleryl-CoA <=> 3-Methylcrotonyl-CoA + H2O (R04137, EC 4.2.1.17). Catalysed by enoyl-CoA hydratase: Echs1; enoyl-CoA hydratase / long-chain 3-hydroxyacyl-CoA dehydrogenase: Mtpalpha.
* 2-Acyl-1-alkyl-sn-glycero-3-phosphate <=> 1-Alkyl-2-acylglycerol. 2-Acyl-1-alkyl-sn-glycero-3-phosphate + H2O <=> 1-Alkyl-2-acylglycerol + Orthophosphate (R04162, EC 3.1.3.4). Catalysed by phospholipid phosphatase: 126735264.
* Globoside <=> alpha-D-Galactosyl-(1->4)-beta-D-galactosyl-(1->4)-beta-D-glucosyl-(1<->1)-ceramide. alpha-D-Galactosyl-(1->4)-beta-D-galactosyl-(1->4)-beta-D-glucosyl-(1<->1)-ceramide + N-Acetyl-D-galactosamine <=> Globoside + H2O (R04184, EC 3.2.1.52). Catalysed by hexosaminidase: 126734099, 126734232, Hexo1, Hexo2, 126750721.
* (2S,3S)-3-Hydroxy-2-methylbutanoyl-CoA <=> 2-Methylacetoacetyl-CoA. (2S,3S)-3-Hydroxy-2-methylbutanoyl-CoA + NAD+ <=> 2-Methylacetoacetyl-CoA + NADH + H+ (R04203, EC 1.1.1.178, 1.1.1.35). Catalysed by 3-hydroxyacyl-CoA dehydrogenase: 126746691, 126746693; 3-hydroxyacyl-CoA dehydrogenase / 3-hydroxy-2-methylbutyryl-CoA dehydrogenase: scu (126735339), 126739758, 126743681.
* (2S,3S)-3-Hydroxy-2-methylbutanoyl-CoA <=> 2-Methylbut-2-enoyl-CoA. (2S,3S)-3-Hydroxy-2-methylbutanoyl-CoA <=> 2-Methylbut-2-enoyl-CoA + H2O (R04204, EC 4.2.1.17). Catalysed by enoyl-CoA hydratase: Echs1; enoyl-CoA hydratase / long-chain 3-hydroxyacyl-CoA dehydrogenase: Mtpalpha.
* 2-Methylbut-2-enoyl-CoA <=> (S)-2-Methylbutanoyl-CoA. (S)-2-Methylbutanoyl-CoA + Acceptor <=> 2-Methylbut-2-enoyl-CoA + Reduced acceptor (R03172, EC 1.3.8.1, 1.3.8.5, 1.3.8.7). Catalysed by butyryl-CoA dehydrogenase: 126737561, Arc42; acyl-CoA dehydrogenase: Mcad; short-chain 2-methylacyl-CoA dehydrogenase: 126734028.
* 2-Aminoethylphosphonate <=> CMP-2-aminoethylphosphonate. CTP + 2-Aminoethylphosphonate <=> Diphosphate + CMP-2-aminoethylphosphonate (R04247, EC 2.7.7.14). Catalysed by ethanolamine-phosphate cytidylyltransferase: 126739949.
* CMP-2-aminoethylphosphonate <=> Diacylglyceryl-2-aminoethylphosphonate. CMP-2-aminoethylphosphonate + 1,2-Diacyl-sn-glycerol <=> CMP + Diacylglyceryl-2-aminoethylphosphonate (R04920, EC 2.7.8.1). Catalysed by ethanolaminephosphotransferase: bbc, 126747463.
* O-1-Alk-1-enyl-2-acyl-sn-glycero-3-phosphoethanolamine <=> 1-Alkyl-2-acylglycerophosphoethanolamine. 1-Alkyl-2-acylglycerophosphoethanolamine + 2 Ferrocytochrome b5 + Oxygen + 2 H+ <=> O-1-Alk-1-enyl-2-acyl-sn-glycero-3-phosphoethanolamine + 2 Ferricytochrome b5 + 2 H2O (R04571, EC 1.14.19.77). Catalysed by plasmanylethanolamine desaturase: Kua (126743924).
* O-1-Alk-1-enyl-2-acyl-sn-glycero-3-phosphoethanolamine <=> 1-Alkenyl-2-acylglycerol. O-1-Alk-1-enyl-2-acyl-sn-glycero-3-phosphoethanolamine + CMP <=> 1-Alkenyl-2-acylglycerol + CDP-ethanolamine (R07384, EC 2.7.8.1). Catalysed by ethanolaminephosphotransferase: bbc, 126747463.
* O-1-Alk-1-enyl-2-acyl-sn-glycero-3-phosphoethanolamine <=> 2-Acyl-1-(1-alkenyl)-sn-glycero-3-phosphate. O-1-Alk-1-enyl-2-acyl-sn-glycero-3-phosphoethanolamine + H2O <=> 2-Acyl-1-(1-alkenyl)-sn-glycero-3-phosphate + Ethanolamine (R07385, EC 3.1.4.4). Catalysed by phospholipase D1/2: 126738404; phospholipase D3/4: 126733455.
* Phosphatidylinositol-3,4,5-trisphosphate <=> 1-Phosphatidyl-D-myo-inositol 4,5-bisphosphate. Phosphatidylinositol-3,4,5-trisphosphate + H2O <=> 1-Phosphatidyl-D-myo-inositol 4,5-bisphosphate + Orthophosphate (R04513, EC 3.1.3.67). Catalysed by phosphatidylinositol-3,4,5-trisphosphate 3-phosphatase and dual-specificity protein phosphatase PTEN: 126746686.
* Phosphatidylinositol-3,4,5-trisphosphate <=> 1-Phosphatidyl-D-myo-inositol 4,5-bisphosphate. ATP + 1-Phosphatidyl-D-myo-inositol 4,5-bisphosphate <=> ADP + Phosphatidylinositol-3,4,5-trisphosphate (R04545, EC 2.7.1.153). Catalysed by phosphatidylinositol-4,5-bisphosphate 3-kinase catalytic subunit alpha/beta/delta: Pi3K92E (126742494).
* N-Acetyl-D-galactosaminyl-(N-acetylneuraminyl)-D-galactosyl-D-glucosylceramide <=> GM3. N-Acetyl-D-galactosaminyl-(N-acetylneuraminyl)-D-galactosyl-D-glucosylceramide + H2O <=> GM3 + N-Acetyl-D-galactosamine (R04586, EC 3.2.1.52). Catalysed by hexosaminidase: 126734099, 126734232, Hexo1, Hexo2, 126750721.
* 5-Hydroxyindoleacetaldehyde <=> 5-Hydroxyindoleacetate. 5-Hydroxyindoleacetaldehyde + NAD+ + H2O <=> 5-Hydroxyindoleacetate + H+ + NADH (R04903, EC 1.2.1.3). Catalysed by aldehyde dehydrogenase (NAD+): 126734340, 126746954; aldehyde dehydrogenase family 7 member A1: Aldh7A1.
* 5-Hydroxykynurenamine <=> 5-Hydroxykynurenine. 5-Hydroxykynurenamine + CO2 <=> 5-Hydroxykynurenine (R04909, EC 4.1.1.28). Catalysed by aromatic-L-amino-acid/L-tryptophan decarboxylase: 126743567, 126743568.
* Se-Methyl-L-selenocysteine <=> Methaneselenol. Se-Methyl-L-selenocysteine + H2O <=> Pyruvate + Ammonia + Methaneselenol (R09366, EC 4.4.1.1, 4.4.1.13). Catalysed by kynurenine---oxoglutarate transaminase / cysteine-S-conjugate beta-lyase / glutamine---phenylpyruvate transaminase: 126742784; cystathionine gamma-lyase: 126742190.
* L-Selenocystathionine <=> Selenohomocysteine. L-Selenocystathionine + H2O <=> Selenohomocysteine + Ammonia + Pyruvate (R04941, EC 4.4.1.13). Catalysed by kynurenine---oxoglutarate transaminase / cysteine-S-conjugate beta-lyase / glutamine---phenylpyruvate transaminase: 126742784.
* L-Selenomethionine <=> Methaneselenol. L-Selenomethionine + H2O <=> Methaneselenol + Ammonia + 2-Oxobutanoate (R04770, EC 4.4.1.1). Catalysed by cystathionine gamma-lyase: 126742190.
* L-Selenomethionine <=> Selenomethionyl-tRNA(Met). ATP + L-Selenomethionine + tRNA(Met) <=> AMP + Diphosphate + Selenomethionyl-tRNA(Met) (R04773, EC 6.1.1.10). Catalysed by methionyl-tRNA synthetase: MetRS (126739354), MetRS-m (126746291).
* D-Urobilinogen <=> Bilirubin beta-diglucuronide. Bilirubin beta-diglucuronide + 2 H2O + 3 Reduced acceptor <=> D-Urobilinogen + 2 D-Glucuronate + 3 Acceptor (R04979, EC 3.2.1.31). Catalysed by beta-glucuronidase: 126741183, 126741345, 126744031.
* GA2 <=> Lactosylceramide. GA2 + H2O <=> Lactosylceramide + N-Acetyl-D-galactosamine (R03492, EC 3.2.1.52). Catalysed by hexosaminidase: 126734099, 126734232, Hexo1, Hexo2, 126750721.
* trans-3-Chloroacrylic acid <=> trans-3-Chloroallyl aldehyde. trans-3-Chloroallyl aldehyde + H2O <=> trans-3-Chloroacrylic acid + 2 H+ (R05237, EC 1.2.1.3). Catalysed by aldehyde dehydrogenase (NAD+): 126734340, 126746954.
* trans-3-Chloroallyl aldehyde <=> trans-3-Chloro-2-propene-1-ol. trans-3-Chloro-2-propene-1-ol + NAD+ <=> trans-3-Chloroallyl aldehyde + NADH + H+ (R05233, EC 1.1.1.1). Catalysed by S-(hydroxymethyl)glutathione dehydrogenase / alcohol dehydrogenase: Fdh.
* cis-3-Chloroacrylic acid <=> cis-3-Chloroallyl aldehyde. cis-3-Chloroallyl aldehyde + H2O <=> cis-3-Chloroacrylic acid + 2 H+ (R05238, EC 1.2.1.3). Catalysed by aldehyde dehydrogenase (NAD+): 126734340, 126746954.
* cis-3-Chloroallyl aldehyde <=> cis-3-Chloro-2-propene-1-ol. cis-3-Chloro-2-propene-1-ol + NAD+ <=> cis-3-Chloroallyl aldehyde + NADH + H+ (R05234, EC 1.1.1.1). Catalysed by S-(hydroxymethyl)glutathione dehydrogenase / alcohol dehydrogenase: Fdh.
* Chloroacetic acid <=> Chloroacetaldehyde. Chloroacetaldehyde + NAD+ + H2O <=> Chloroacetic acid + NADH + H+ (R05286, EC 1.2.1.3). Catalysed by aldehyde dehydrogenase (NAD+): 126734340, 126746954.
* Reduced riboflavin <=> Riboflavin. Reduced riboflavin + NADP+ <=> Riboflavin + NADPH + H+ (R05707, EC 1.5.1.30). Catalysed by biliverdin reductase / flavin reductase: 126736645.
* 1-Phosphatidyl-1D-myo-inositol 3,5-bisphosphate <=> 1-Phosphatidyl-1D-myo-inositol 3-phosphate. ATP + 1-Phosphatidyl-1D-myo-inositol 3-phosphate <=> ADP + 1-Phosphatidyl-1D-myo-inositol 3,5-bisphosphate (R05802, EC 2.7.1.150). Catalysed by 1-phosphatidylinositol-3-phosphate 5-kinase: 126739151.
* Forssman antigen <=> Globoside. H2O + Forssman antigen <=> N-Acetyl-D-galactosamine + Globoside (R05966, EC 3.2.1.49). Catalysed by alpha-N-acetylgalactosaminidase: 126737000.
* Globo-H <=> Galactosylgloboside. GDP-L-fucose + Galactosylgloboside <=> GDP + Globo-H (R05968, EC 2.4.1.69). Catalysed by galactoside 2-L-fucosyltransferase 1/2: 126734434, 126734435, 126734494.
* L-Allothreonine <=> Glycine. L-Allothreonine <=> Glycine + Acetaldehyde (R06171, EC 4.1.2.48). Catalysed by threonine aldolase: 126744989.
* Gal-TypeIIA glycolipid <=> Type IIIH glycolipid. GDP-L-fucose + Gal-TypeIIA glycolipid <=> GDP + Type IIIH glycolipid (R06031, EC 2.4.1.69). Catalysed by galactoside 2-L-fucosyltransferase 1/2: 126734434, 126734435, 126734494.
* 15(S)-HPETE <=> (15S)-15-Hydroxy-5,8,11-cis-13-trans-eicosatetraenoate. 2 Glutathione + 15(S)-HPETE <=> Glutathione disulfide + (15S)-15-Hydroxy-5,8,11-cis-13-trans-eicosatetraenoate + H2O (R07035, EC 1.11.1.12). Catalysed by phospholipid-hydroperoxide glutathione peroxidase: 126741086, 126742075, 126742196, 126750027.
* 9(10)-EpOME <=> Linoleate. Linoleate + Oxygen + NADPH + H+ <=> 9(10)-EpOME + NADP+ + H2O (R07055, EC 1.14.14.1). Catalysed by cytochrome P450 family 3 subfamily A: 126733843, 126734715, 126737050, 126737169, 126746903.
* 12(13)-EpOME <=> Linoleate. Linoleate + Oxygen + NADPH + H+ <=> 12(13)-EpOME + NADP+ + H2O (R07056, EC 1.14.14.1). Catalysed by cytochrome P450 family 3 subfamily A: 126733843, 126734715, 126737050, 126737169, 126746903.
* D-Arabitol <=> D-Xylulose. D-Arabitol + NADP+ <=> D-Xylulose + NADPH + H+ (R07143, EC 1.1.1.287). Catalysed by D-arabinitol dehydrogenase (NADP+): 126733639.
* D-Arabitol <=> D-Ribulose. D-Arabitol + NADP+ <=> D-Ribulose + NADPH + H+ (R07144, EC 1.1.1.287). Catalysed by D-arabinitol dehydrogenase (NADP+): 126733639.
* 1-(1-Alkenyl)-sn-glycero-3-phosphoethanolamine <=> O-1-Alk-1-enyl-2-acyl-sn-glycero-3-phosphoethanolamine. O-1-Alk-1-enyl-2-acyl-sn-glycero-3-phosphoethanolamine + H2O <=> 1-(1-Alkenyl)-sn-glycero-3-phosphoethanolamine + Carboxylate (R07379, EC 3.1.1.4). Catalysed by secretory phospholipase A2: 126733530, 126733790, 126736632; calcium-independent phospholipase A2: iPLA2-VIA.
* 9-cis-Retinol <=> 9-cis-Retinal. 9-cis-Retinol + NADP+ <=> 9-cis-Retinal + NADPH + H+ (R08383, EC 1.1.1.-). Catalysed by retinol dehydrogenase 12: 126734177, 126738883, 126739202, 126742372, 126748364.
* N-Acetyl-D-galactosamine <=> N-Acetyl-alpha-D-galactosamine 1-phosphate. N-Acetyl-D-galactosamine + ATP <=> N-Acetyl-alpha-D-galactosamine 1-phosphate + ADP (R08967, EC 2.7.1.157). Catalysed by N-acetylgalactosamine kinase: 126739414.
* FADH2 <=> FAD. FAD + NADPH + H+ <=> FADH2 + NADP+ (R09520, EC 1.5.1.30). Catalysed by biliverdin reductase / flavin reductase: 126736645.
* Phosphatidylinositol-3,4,5-trisphosphate <=> 1-Phosphatidyl-1D-myo-inositol 3,4-bisphosphate. Phosphatidylinositol-3,4,5-trisphosphate + H2O <=> 1-Phosphatidyl-1D-myo-inositol 3,4-bisphosphate + Orthophosphate (R09827, EC 3.1.3.36). Catalysed by inositol polyphosphate 5-phosphatase INPP5B/F: Ocrl; inositol polyphosphate 5-phosphatase INPP5E: 126737754; synaptojanin: 126748858.
* Leukotriene C4 <=> Leukotriene D4. Leukotriene C4 + H2O <=> Leukotriene D4 + L-Glutamate (R09875, EC 3.4.19.14). Catalysed by gamma-glutamyltranspeptidase / glutathione hydrolase / leukotriene-C4 hydrolase: 126737324, 126739757.
* 2,3-Epoxymenaquinone <=> Menaquinone. 2,3-Epoxymenaquinone + Dithiothreitol <=> Menaquinone + Oxidized dithiothreitol + H2O (R09992, EC 1.17.4.4). Catalysed by vitamin-K-epoxide reductase (warfarin-sensitive): Vkor.
* Very-long-chain (3R)-3-hydroxyacyl-CoA <=> Very-long-chain 3-oxoacyl-CoA. Very-long-chain (3R)-3-hydroxyacyl-CoA + NADP+ <=> Very-long-chain 3-oxoacyl-CoA + NADPH + H+ (R10826, EC 1.1.1.330). Catalysed by 17beta-estradiol 17-dehydrogenase / very-long-chain 3-oxoacyl-CoA reductase: spidey.
* Very-long-chain (3R)-3-hydroxyacyl-CoA <=> Very-long-chain trans-2,3-dehydroacyl-CoA. Very-long-chain (3R)-3-hydroxyacyl-CoA <=> Very-long-chain trans-2,3-dehydroacyl-CoA + H2O (R10827, EC 4.2.1.134). Catalysed by very-long-chain (3R)-3-hydroxyacyl-CoA dehydratase: Hacd2 (126736329), Hacd1 (126736714).
* 1-Phosphatidyl-1D-myo-inositol 3,5-bisphosphate <=> 1-Phosphatidyl-1D-myo-inositol 5-phosphate. 1-Phosphatidyl-1D-myo-inositol 3,5-bisphosphate + H2O <=> 1-Phosphatidyl-1D-myo-inositol 5-phosphate + Orthophosphate (R10928, EC 3.1.3.95). Catalysed by myotubularin-related protein 1/2: mtm (126734385); myotubularin-related protein 3/4: 126746878; myotubularin-related protein 6/7/8: Mtmr6 (126744402); myotubularin-related protein 14: EDTP (126748629).
* 1-Phosphatidyl-1D-myo-inositol 5-phosphate <=> 1-Phosphatidyl-D-myo-inositol 4,5-bisphosphate. ATP + 1-Phosphatidyl-1D-myo-inositol 5-phosphate <=> ADP + 1-Phosphatidyl-D-myo-inositol 4,5-bisphosphate (R05803, EC 2.7.1.149). Catalysed by 1-phosphatidylinositol-5-phosphate 4-kinase: PIP4K.
* (S)-2-Aminobutanoate <=> 2-Oxobutanoate. (S)-2-Aminobutanoate + 2-Oxoglutarate <=> 2-Oxobutanoate + L-Glutamate (R10991, EC 2.6.1.42). Catalysed by branched-chain amino acid aminotransferase: Bcat.
* (S)-2-Aminobutanoate <=> 2-Oxobutanoate. L-Alanine + 2-Oxobutanoate <=> Pyruvate + (S)-2-Aminobutanoate (R10992, EC 2.6.1.44). Catalysed by alanine-glyoxylate transaminase / (R)-3-amino-2-methylpropionate-pyruvate transaminase: 126735200.
* (S)-2-Aminobutanoate <=> gamma-L-Glutamyl-L-2-aminobutyrate. ATP + L-Glutamate + (S)-2-Aminobutanoate <=> ADP + Orthophosphate + gamma-L-Glutamyl-L-2-aminobutyrate (R10993, EC 6.3.2.2). Catalysed by glutamate---cysteine ligase catalytic subunit: 126745625; glutamate---cysteine ligase regulatory subunit: Gclm.
* gamma-L-Glutamyl-L-2-aminobutyrate <=> Ophthalmate. ATP + gamma-L-Glutamyl-L-2-aminobutyrate + Glycine <=> ADP + Orthophosphate + Ophthalmate (R10994, EC 6.3.2.3). Catalysed by glutathione synthase: 126750105.
* 1-Phosphatidyl-1D-myo-inositol 3,5-bisphosphate <=> 1-Phosphatidyl-1D-myo-inositol 3-phosphate. 1-Phosphatidyl-1D-myo-inositol 3,5-bisphosphate + H2O <=> 1-Phosphatidyl-1D-myo-inositol 3-phosphate + Orthophosphate (R12124, EC 3.1.3.-). Catalysed by phosphatidylinositol 3,5-bisphosphate 5-phosphatase: FIG4 (126738705).
* Polyprenol <=> Dolichol. Dolichol + NADP+ <=> Polyprenol + NADPH + H+ (R12299, EC 1.3.1.94). Catalysed by 3-oxo-5-alpha-steroid 4-dehydrogenase 3 / polyprenol reductase: 126737674.
* Dolichol <=> Dolichyl phosphate. CTP + Dolichol <=> CDP + Dolichyl phosphate (R01018, EC 2.7.1.108). Catalysed by dolichol kinase: 126734102.
* Dolichal <=> ditrans,polycis-Polyprenal. Dolichal + NADP+ <=> ditrans,polycis-Polyprenal + NADPH + H+ (R13444, EC 1.3.1.94). Catalysed by 3-oxo-5-alpha-steroid 4-dehydrogenase 3 / polyprenol reductase: 126737674.
* C22972 <=> C22966 + Hexadecanoic acid. C22972 + H2O <=> C22966 + Hexadecanoic acid (R12687, EC 3.-.-.-). Catalysed by GPI inositol-deacylase: 126743366.
* C22966 <=> C22967. C22966 + H2O <=> C22967 + Unsaturated fatty acid (R13395, EC 3.1.1.-). Catalysed by post-GPI attachment to proteins factor 3: PGAP3.
* Acyl-[acyl-carrier protein] + Malonyl-[acyl-carrier protein] <=> 3-Oxoacyl-[acyl-carrier protein] + CO2 + Acyl-carrier protein (R02768, EC 2.3.1.179). Catalysed by 3-oxoacyl-[acyl-carrier-protein] synthase II: 126746075.

Other genes on the map
* 126745352: cytochrome b-c1 complex subunit Rieske, mitochondrial-like [K00411; EC 7.1.1.8]
* 126747132: cytochrome b-c1 complex subunit Rieske, mitochondrial-like [K00411; EC 7.1.1.8]
* Cyt-c1 (126750363): ubiquinol-cytochrome c reductase cytochrome c1 subunit [K00413]
* UQCR-C2 (126734615): cytochrome b-c1 complex subunit 2, mitochondrial [K00415]
* UQCR-11 (126750208): ubiquinol-cytochrome c reductase subunit 6 [K00416]
* 126735551: cytochrome b-c1 complex subunit 7-like [K00417]
* UQCR-Q (126737491): cytochrome b-c1 complex subunit 8-like [K00418]
* 126745072: ubiquinol-cytochrome c reductase subunit 9 [K00419]
* 126734586: acyl-CoA Delta-9 desaturase-like isoform X1 [K00507; EC 1.14.19.1]
* 126743511: acyl-CoA Delta-9 desaturase-like [K00507; EC 1.14.19.1]
* 126743805: acyl-CoA Delta-9 desaturase-like [K00507; EC 1.14.19.1]
* 126743914: acyl-CoA Delta-9 desaturase-like [K00507; EC 1.14.19.1]
* 126743984: acyl-CoA Delta-9 desaturase-like [K00507; EC 1.14.19.1]
* 126744309: acyl-CoA Delta-9 desaturase-like [K00507; EC 1.14.19.1]
* 126745108: acyl-CoA Delta-9 desaturase-like [K00507; EC 1.14.19.1]
* 126745109: acyl-CoA Delta-9 desaturase [K00507; EC 1.14.19.1]
* 126746367: acyl-CoA Delta(11) desaturase-like isoform X1 [K00507; EC 1.14.19.1]
* 126746177: D-glucuronyl C5-epimerase B [K01793; EC 5.1.3.17]
* 126734370: F-type H+-transporting ATPase subunit b [K02127]
* ATPsynC (126733695): F-type H+-transporting ATPase subunit c [K02128]
* 126748637: F-type H+-transporting ATPase subunit e [K02129]
* ATPsynF (126749513): F-type H+-transporting ATPase subunit f [K02130]
* ATPsynCF6 (126735782): F-type H+-transporting ATPase subunit 6 [K02131]
* ATPsynbeta (126745062): ATP synthase subunit beta, mitochondrial [K02133; EC 7.1.2.2]
* ATPsyndelta (126739312): F-type H+-transporting ATPase subunit delta [K02134]
* sun (126739227): F-type H+-transporting ATPase subunit epsilon [K02135]
* ATPsyngamma (126735013): F-type H+-transporting ATPase subunit gamma [K02136]
* ATPsynO (126733847): F-type H+-transporting ATPase subunit O [K02137]
* ATPsynD (126739742): F-type H+-transporting ATPase subunit d [K02138]
* ATPsynG (126741634): F-type H+-transporting ATPase subunit g [K02140]
* VhaSFD (126735648): V-type H+-transporting ATPase subunit H [K02144]
* 126741047: V-type proton ATPase catalytic subunit A isoform X1 [K02145; EC 7.1.2.2]
* 126749494: V-type proton ATPase catalytic subunit A [K02145; EC 7.1.2.2]
* VhaAC39-1 (126747212): V-type H+-transporting ATPase subunit d [K02146]
* Vha55 (126746490): V-type H+-transporting ATPase subunit B [K02147]
* Vha44 (126742632): V-type H+-transporting ATPase subunit C [K02148]
* 126744154: V-type H+-transporting ATPase subunit D [K02149]
* Vha26 (126739429): V-type H+-transporting ATPase subunit E [K02150]
* Vha14-1 (126736747): V-type H+-transporting ATPase subunit F [K02151]
* 126734098: V-type H+-transporting ATPase subunit e [K02153]
* Cox11 (126739961): cytochrome c oxidase assembly protein subunit 11 [K02258]
* 126734552: cytochrome c oxidase subunit 4 isoform 1, mitochondrial-like [K02263]
* 126747737: cytochrome c oxidase subunit 4 isoform 1, mitochondrial-like [K02263]
* 126745869: cytochrome c oxidase subunit 5A, mitochondrial-like [K02264]
* COX6B (126739887): uncharacterized protein LOC126739887 isoform X1 [K02267]
* 126736365: cytochrome c oxidase subunit 7A1, mitochondrial-like [K02270]
* Cox7c (126747123): cytochrome c oxidase subunit 7c [K02272]
* COX8 (126735022): cytochrome c oxidase subunit 8 [K02273]
* Oscillin (126735968): glucosamine-6-phosphate isomerase [K02564; EC 3.5.99.6]
* sfl (126744269): bifunctional heparan sulfate N-deacetylase/N-sulfotransferase [K02577; EC 3.5.1.-, 2.8.2.8]
* 126736749: MFS transporter, PAT family, solute carrier family 33 (acetyl-CoA transportor), member 1 [K03372; EC 2.3.1.-]
* 126735539: V-type proton ATPase 21 kDa proteolipid subunit c''-like [K03661]
* VhaAC45 (126748410): V-type H+-transporting ATPase S1 subunit [K03662]
* ND-15 (126736386): NADH dehydrogenase (ubiquinone) Fe-S protein 5 [K03938]
* ND-13A (126734150): NADH dehydrogenase (ubiquinone) Fe-S protein 6 [K03939]
* ND-MLRQ (126750653): NADH dehydrogenase (ubiquinone) 1 alpha subcomplex subunit 4 [K03948]
* ND-13B (126746374): NADH dehydrogenase (ubiquinone) 1 alpha subcomplex subunit 5 [K03949]
* 126736498: NADH dehydrogenase (ubiquinone) 1 alpha subcomplex subunit 7 [K03951]
* ND-19 (126750183): NADH dehydrogenase (ubiquinone) 1 alpha subcomplex subunit 8 [K03952]
* ND-39 (126748087): NADH dehydrogenase (ubiquinone) 1 alpha subcomplex subunit 9 [K03953]
* ND-42 (126736364): NADH dehydrogenase (ubiquinone) 1 alpha subcomplex subunit 10 [K03954]
* ND-ACP (126740621): NADH dehydrogenase (ubiquinone) 1 alpha/beta subcomplex 1, acyl-carrier protein [K03955]
* ND-B14.7 (126736363): NADH dehydrogenase (ubiquinone) 1 alpha subcomplex subunit 11 [K03956]
* 126735861: NADH dehydrogenase (ubiquinone) 1 beta subcomplex subunit 2 [K03958]
* ND-B15 (126735942): NADH dehydrogenase (ubiquinone) 1 beta subcomplex subunit 4 [K03960]
* ND-SGDH (126743046): NADH dehydrogenase (ubiquinone) 1 beta subcomplex subunit 5 [K03961]
* ND-B17 (126746555): NADH dehydrogenase (ubiquinone) 1 beta subcomplex subunit 6 [K03962]
* ND-B18 (126741468): NADH dehydrogenase (ubiquinone) 1 beta subcomplex subunit 7 [K03963]
* ND-ASHI (126736699): NADH dehydrogenase (ubiquinone) 1 beta subcomplex subunit 8 [K03964]
* ND-B22 (126743451): NADH dehydrogenase (ubiquinone) 1 beta subcomplex subunit 9 [K03965]
* ND-PDSW (126737775): NADH dehydrogenase (ubiquinone) 1 beta subcomplex subunit 10 [K03966]
* ND-B14.5B (126738253): NADH dehydrogenase (ubiquinone) 1 subunit C2 [K03968]
* GAA1 (126744132): GPI-anchor transamidase subunit GAA1 [K05289]
* PIG-K (126738271): GPI-anchor transamidase subunit K [K05290]
* PIG-T (126743559): GPI-anchor transamidase subunit T [K05292]
* PIG-U (126735098): GPI-anchor transamidase subunit U [K05293]
* 126750181: cytochrome c-like [K08738]
* NP15.6 (126741061): NADH dehydrogenase (ubiquinone) 1 beta subcomplex subunit 11 [K11351]
* ND-B17.2 (126748795): NADH dehydrogenase (ubiquinone) 1 alpha subcomplex subunit 12 [K11352]
* ND-B16.6 (126734970): NADH dehydrogenase (ubiquinone) 1 alpha subcomplex subunit 13 [K11353]
* Pfrx (126741975): 6-phosphofructo-2-kinase/fructose-2, 6-bisphosphatase 1 isoform X1 [K19029; EC 2.7.1.105, 3.1.3.46]
* 126737268: 6-phosphofructo-2-kinase/fructose-2, 6-bisphosphatase-like [K19030; EC 2.7.1.105, 3.1.3.46]
* Tdc2 (126748260): aromatic-L-amino-acid decarboxylase [K22329; EC 4.1.1.25]
* Tdc1 (126748262): tyrosine decarboxylase-like [K22329; EC 4.1.1.25]

Modules complete in this genome
* Serine biosynthesis, glycerate-3P => serine (M00020)
* GABA (gamma-Aminobutyrate) shunt (M00027)
* C10-C20 isoprenoid biosynthesis, non-plant eukaryotes (M00367)
* Methionine degradation (M00035)
* Ubiquinone biosynthesis, eukaryotes, 4-hydroxybenzoate + polyprenyl-PP => ubiquinone (M00128)
* Pyrimidine degradation, uracil => beta-alanine, thymine => 3-aminoisobutanoate (M00046)
* De novo purine biosynthesis, PRPP + glutamine => IMP (M00048)
* Adenine ribonucleotide biosynthesis, IMP => ADP,ATP (M00049)
* Guanine ribonucleotide biosynthesis, IMP => GDP,GTP (M00050)
* Pyrimidine ribonucleotide biosynthesis, UMP => UDP/UTP,CDP/CTP (M00052)
* Inositol phosphate metabolism, PI=> PIP2 => Ins(1,4,5)P3 => Ins(1,3,4,5)P4 (M00130)
* Inositol phosphate metabolism, Ins(1,3,4)P3 => phytate (M00132)
* Polyamine biosynthesis, arginine => ornithine => putrescine (M00134)
* Lysine degradation, lysine => saccharopine => acetoacetyl-CoA (M00032)
* Deoxyribonucleotide biosynthesis, ADP/GDP/CDP/UDP => dATP/dGTP/dCTP/dUTP (M00053)
* Leucine degradation, leucine => acetoacetate + acetyl-CoA (M00036)
* beta-Oxidation, acyl-CoA synthesis (M00086)
* C1-unit interconversion, eukaryotes (M00141)
* N-glycan precursor biosynthesis (M00055)
* Glycosaminoglycan biosynthesis, linkage tetrasaccharide (M00057)
* Glycosaminoglycan biosynthesis, chondroitin sulfate backbone (M00058)
* Glycosaminoglycan biosynthesis, heparan sulfate backbone (M00059)
* Cysteine biosynthesis, homocysteine + serine => cysteine (M00338)
* Tyrosine degradation, tyrosine => homogentisate (M00044)
* NADH dehydrogenase (ubiquinone) Fe-S protein/flavoprotein complex, mitochondria (M00143)
* Succinate dehydrogenase (ubiquinone) (M00148)
* Citrate cycle, first carbon oxidation, oxaloacetate => 2-oxoglutarate (M00010)
* Citrate cycle, second carbon oxidation, 2-oxoglutarate => oxaloacetate (M00011)
* Glycolysis, core module involving three-carbon compounds (M00002)
* Gluconeogenesis, oxaloacetate => fructose-6P (M00003)
* Pentose phosphate pathway (Pentose phosphate cycle) (M00004)
* PRPP biosynthesis, ribose-5P => PRPP (M00005)
* Pentose phosphate pathway, oxidative phase, glucose-6P => ribulose-5P (M00006)
* Glycolysis (Embden-Meyerhof pathway), glucose => pyruvate (M00001)
* Glutathione biosynthesis, glutamate => glutathione (M00118)
* Fatty acid elongation in endoplasmic reticulum (M00415)
* Pentose phosphate pathway, non-oxidative phase, fructose-6P => ribose-5P (M00007)
* Citrate cycle (TCA cycle, Krebs cycle) (M00009)
* Malonate semialdehyde pathway, propanoyl-CoA => acetyl-CoA (M00013)
* Proline biosynthesis, glutamate => proline (M00015)
* Coenzyme A biosynthesis, pantothenate => CoA (M00120)
* C5 isoprenoid biosynthesis, mevalonate pathway (M00095)
* Acylglycerol degradation (M00098)
* Sphingosine biosynthesis (M00099)
* Sphingosine degradation (M00100)
* UDP-Glc biosynthesis, Glc => UDP-Glc (M00549)
* Glycine cleavage system (M00621)
* Galactose degradation, Leloir pathway, galactose => alpha-D-glucose-1P (M00632)
* UDP-Gal biosynthesis, Gal => UDP-Gal (M00554)
* N-glycosylation by oligosaccharyltransferase (M00072)
* N-glycan precursor trimming (M00073)
* V-type ATPase, eukaryotes (M00160)
* Fatty acid biosynthesis, initiation (M00082)
* Fatty acid biosynthesis, elongation (M00083)
* Pyruvate oxidation, pyruvate => acetyl-CoA (M00307)
* Fatty acid elongation in mitochondria (M00085)
* beta-Oxidation (M00087)
* Triacylglycerol biosynthesis (M00089)
* Phosphatidylethanolamine (PE) biosynthesis, ethanolamine => PE (M00092)
* Ceramide biosynthesis (M00094)
* beta-Oxidation, peroxisome, VLCFA (M00861)
* Heme biosynthesis, animals and fungi, glycine => heme (M00868)
* Tetrahydrobiopterin biosynthesis, GTP => BH4 (M00842)
* Glycogen degradation, glycogen => glucose-6P (M00855)
* Lipoic acid biosynthesis, eukaryotes, octanoyl-ACP => dihydrolipoyl-H (M00882)
* Lipoic acid biosynthesis, animals and bacteria, octanoyl-ACP => dihydrolipoyl-H => dihydrolipoyl-E2 (M00883)
* Molybdenum cofactor biosynthesis, GTP => molybdenum cofactor (M00880)
* UDP-GlcNAc biosynthesis, eukaryotes, Fru-6P => UDP-GlcNAc (M00892)
* Pyrimidine deoxyribonucleotide biosynthesis, UDP => dTTP (M00938)
* Proline degradation, proline => glutamate (M00970)
* Proline metabolism (M00972)
* Guanine ribonucleotide degradation, GMP => Urate (M00959)
* Adenine ribonucleotide degradation, AMP => Urate (M00958)
* GDP-L-Fuc biosynthesis, GDP-Man => GDP-L-Fuc (M01016)
* GPI-anchor remodeling (M00983)
* Molting hormone biosynthesis, insects, 2,22,25-trideoxyecdysone => ecdysone => 20-hydroxyecdysone (M01013)
* UDP-GlcNAc biosynthesis, GlcNAc => UDP-GlcNAc (M01003)
* GDP-Man biosynthesis, Man => GDP-Man (M01015)
* GDP-Man biosynthesis, Fru-6P => GDP-Man (M01000)

Related pathways
* Glycolysis / Gluconeogenesis; Citrate cycle (TCA cycle); Pentose phosphate pathway; Pentose and glucuronate interconversions; Fructose and mannose metabolism; Galactose metabolism; Ascorbate and aldarate metabolism; Fatty acid biosynthesis; Fatty acid elongation; Fatty acid degradation; Steroid biosynthesis; Ubiquinone and other terpenoid-quinone biosynthesis; Oxidative phosphorylation; Arginine biosynthesis; Purine metabolism; Caffeine metabolism; Pyrimidine metabolism; Alanine, aspartate and glutamate metabolism; Glycine, serine and threonine metabolism; Cysteine and methionine metabolism; Valine, leucine and isoleucine degradation; Valine, leucine and isoleucine biosynthesis; Lysine degradation; Arginine and proline metabolism; Histidine metabolism; Tyrosine metabolism; Phenylalanine metabolism; Tryptophan metabolism; Phenylalanine, tyrosine and tryptophan biosynthesis; beta-Alanine metabolism; Taurine and hypotaurine metabolism; Phosphonate and phosphinate metabolism; Selenocompound metabolism; D-Amino acid metabolism; Glutathione metabolism; Starch and sucrose metabolism; N-Glycan biosynthesis; Other glycan degradation; Mucin type O-glycan biosynthesis; Various types of N-glycan biosynthesis; Other types of O-glycan biosynthesis; Mannose type O-glycan biosynthesis; Amino sugar and nucleotide sugar metabolism; Glycosaminoglycan degradation; Glycosaminoglycan biosynthesis - chondroitin sulfate / dermatan sulfate; Glycosaminoglycan biosynthesis - heparan sulfate / heparin; Glycerolipid metabolism; Inositol phosphate metabolism; Glycosylphosphatidylinositol (GPI)-anchor biosynthesis; Glycerophospholipid metabolism; Ether lipid metabolism; Arachidonic acid metabolism; Linoleic acid metabolism; alpha-Linolenic acid metabolism; Sphingolipid metabolism; Glycosphingolipid biosynthesis - lacto and neolacto series; Glycosphingolipid biosynthesis - globo and isoglobo series; Glycosphingolipid biosynthesis - ganglio series; Pyruvate metabolism; Glyoxylate and dicarboxylate metabolism; Propanoate metabolism; Butanoate metabolism; One carbon pool by folate; Thiamine metabolism; Riboflavin metabolism; Vitamin B6 metabolism; Nicotinate and nicotinamide metabolism; Pantothenate and CoA biosynthesis; Biotin metabolism; Lipoic acid metabolism; Folate biosynthesis; Retinol metabolism; Porphyrin metabolism; Terpenoid backbone biosynthesis; Nitrogen metabolism; Sulfur metabolism; Metabolism of xenobiotics by cytochrome P450; Insect hormone biosynthesis; Drug metabolism - cytochrome P450; Drug metabolism - other enzymes; Biosynthesis of unsaturated fatty acids
